Valine, leucine and isoleucine degradation in Escherichia coli K-12
Subsystem of Escherichia coli K12 SEED model (ModelSEED/ProjectNotebooks), a genome-scale metabolic model of Escherichia coli K-12. It holds 5 reactions and 3 genes.
The model file names no subsystems; reactions are grouped by the subsystem or pathway that their identifiers have in BiGG, VMH, KEGG or MetaCyc, so a group may be only a fragment of its pathway.

1. (R)-2-Methyl-3-oxopropanoyl-CoA CoA-carbonylmutase (rxn00602), EC 5.4.99.2
   Succinyl-CoA => (R)-2-Methyl-3-oxopropanoyl-CoA_C25H36N7O19P3S  (cytosol)
   Genes: peg.2868

2. (R)-2-Methyl-3-oxopropanoyl-CoA 2-epimerase (rxn01996), EC 5.1.99.1
   (R)-2-Methyl-3-oxopropanoyl-CoA_C25H36N7O19P3S <=> (S)-2-Methyl-3-oxopropanoyl-CoA_C25H36N7O19P3S  (cytosol)
   Genes: unknown gene

3. L-Isoleucine:2-oxoglutarate aminotransferase (rxn01575), EC 2.6.1.42
   2-Oxoglutarate + L-Isoleucine <=> L-Glutamate + 3MOP  (cytosol)
   Genes: peg.3700

4. L-Valine:2-oxoglutarate aminotransferase (rxn00903), EC 2.6.1.6
   2-Oxoglutarate + L-Valine <=> L-Glutamate + 3-Methyl-2-oxobutanoate  (cytosol)
   Genes: peg.3700

5. L-Leucine:2-oxoglutarate aminotransferase (rxn00806), EC 2.6.1.6
   L-Glutamate + 4MOP => 2-Oxoglutarate + L-Leucine  (cytosol)
   Genes: (peg.3700) or (peg.3964)